SRR9222121.asm1 (Gibbons-Lab/2021_microbiome_course_data): Oxidative Phosphorylation
Organism: an organism or community that the file does not name
48 reactions and 64 genes.
The model file names no subsystems; reactions are grouped by the subsystem or pathway that their identifiers have in BiGG, VMH, KEGG or MetaCyc, so a group may be only a fragment of its pathway.

- ADP [cytosol] + 4 H+ [periplasm] + Phosphate [cytosol] ⇌ ATP [cytosol] + H2O [cytosol] + 3 H+ [cytosol]. ATP synthase (four protons for one ATP) (periplasm) (EC 3.6.3.14), encoded by (k141_1296_2 and k141_206_2 and k141_351_2 and k141_351_3 and k141_762_13 and k141_762_15) or (k141_1296_2 and k141_206_2 and k141_351_2 and k141_351_3 and k141_351_5 and k141_351_6 and k141_762_15) or (k141_1296_2 and k141_206_2 and k141_351_2 and k141_351_3 and k141_351_5 and k141_762_13 and k141_762_15) or (k141_1296_2 and k141_206_2 and k141_351_2 and k141_351_3 and k141_351_4 and k141_351_5 and k141_762_13 and k141_762_15). MetaNetX MNXR96136.
- ATP [cytosol] + Calcium [extracellular space] + H2O [cytosol] → ADP [cytosol] + Calcium [cytosol] + H+ [cytosol] + Phosphate [cytosol]. Calcium transport via ABC system (EC 3.6.3.8), encoded by k141_1352_123 or k141_882_7. Rhea 18105, 18106; MetaNetX MNXR96434.
- 2 H+ [cytosol] + 0.5 O2 [cytosol] + Ubiquinol-8 [cytosol] → H2O [cytosol] + 2 H+ [extracellular space] + Ubiquinone-8 [cytosol]. Cytochrome oxidase bd (ubiquinol-8: 2 protons), encoded by k141_36_1 or (k141_1304_1 and k141_36_1). MetaNetX MNXR97031.
- 2 H+ [cytosol] + 0.5 O2 [cytosol] + Ubiquinol-8 [cytosol] → H2O [cytosol] + 2 H+ [periplasm] + Ubiquinone-8 [cytosol]. Cytochrome oxidase bd (ubiquinol-8: 2 protons) (periplasm), encoded by k141_36_1 or (k141_1304_1 and k141_36_1). MetaNetX MNXR97031.
- Formate [periplasm] + 2 H+ [cytosol] + Ubiquinone-8 [cytosol] → CO2 [periplasm] + H+ [periplasm] + Ubiquinol-8 [cytosol]. Formate dehydrogenase (quinone-8) (periplasm), encoded by k141_1423_1 or (k141_1353_1 and k141_1353_2) or (k141_1353_1 and k141_846_1). Rhea 29075, 29076; MetaNetX MNXR99478.
- Formate [periplasm] + 2 H+ [cytosol] + Ubiquinone-8 [cytosol] → CO2 [cytosol] + H+ [periplasm] + Ubiquinol-8 [cytosol]. Formate dehydrogenase (quinone-8) (periplasm) (EC 1.2.2.1), encoded by k141_1353_1 and k141_1423_1. MetaNetX MNXR99479.
- Glycerol 3-phosphate + Ubiquinone-8 → Dihydroxyacetone phosphate + Ubiquinol-8 in the cytosol. Glycerol-3-phosphate dehydrogenase (ubiquinone-8), encoded by k141_40_3. Rhea 28751, 28752; MetaNetX MNXR99880.
- Hydrogen [cytosol] + 2 H+ [cytosol] + Ubiquinone-8 [cytosol] → 2 H+ [periplasm] + Ubiquinol-8 [cytosol]. Hydrogenase (ubiquinone-8: 2 protons) (periplasm), encoded by k141_1318_5 or k141_301_2 or k141_908_2 or (k141_1318_4 and k141_1318_5) or (k141_1318_5 and k141_172_2). Rhea 29059, 29060; MetaNetX MNXR100753.
- D-Lactate + Ubiquinone-8 → Pyruvate + Ubiquinol-8 in the cytosol. D-lactate dehydrogenase, encoded by k141_881_2. Rhea 29079, 29080; MetaNetX MNXR101039.
- 4 H+ [cytosol] + NADH [cytosol] + Ubiquinone-8 [cytosol] → 3 H+ [periplasm] + NAD+ [cytosol] + Ubiquinol-8 [cytosol]. NADH dehydrogenase (ubiquinone-8 & 3 protons) (periplasm) (EC 1.6.5.3), encoded by k141_654_105. MetaNetX MNXR101864.
- H+ + NADH + Ubiquinone-8 → NAD+ + Ubiquinol-8 in the cytosol. NADH dehydrogenase (ubiquinone-8 ), encoded by k141_1248_217 or k141_654_105 or k141_974_46 or (k141_654_105 and k141_769_82). Rhea 29107, 29108; MetaNetX MNXR101872.
- H+ + NADPH + Ubiquinone-8 → NADP+ + Ubiquinol-8 in the cytosol. NADPH Quinone Reductase (Ubiquinone-8), encoded by k141_166_2 or k141_460_5. Rhea 29111, 29112; MetaNetX MNXR101891.
- NAD+ + NADPH → NADH + NADP+ in the cytosol. NAD transhydrogenase (EC 1.6.1.1, 1.6.1.2, 1.6.1.3), encoded by k141_642_1 or k141_769_82. Rhea 11692, 11693; KEGG R00112; MetaNetX MNXR101898.
- 2 H+ [cytosol] + Nitrate [cytosol] + Ubiquinol-8 [cytosol] → H2O [cytosol] + 2 H+ [extracellular space] + Nitrite [cytosol] + Ubiquinone-8 [cytosol]. Nitrate reductase (Ubiquinol-8), encoded by k141_1073_2 or (k141_1177_3 and k141_1412_1). Rhea 29147, 29148; MetaNetX MNXR101986.
- 5 H+ + 3 NADH + Nitrite → 2 H2O + 3 NAD+ + Ammonium in the cytosol. Nitrite Reductase (NADH) (EC 1.7.1.15, 1.7.1.4), encoded by k141_1138_28 or k141_1339_10. Rhea 24628, 24629; KEGG R00787; MetaNetX MNXR102062.
- 2 H+ [cytosol] + Nitrate [cytosol] + Ubiquinol-8 [cytosol] → H2O [cytosol] + 2 H+ [periplasm] + Nitrite [cytosol] + Ubiquinone-8 [cytosol]. Nitrate reductase (Ubiquinol-8) (periplasm), encoded by (k141_1177_3 and k141_1412_1) or (k141_1177_3 and k141_1412_1 and k141_17_1). Rhea 29147, 29148; MetaNetX MNXR101986.
- ATP + Phosphate → ADP + Diphosphate in the cytosol. Polyphosphate kinase, encoded by k141_1339_34 or k141_340_10.
- ATP + Diphosphate → ADP + Inorganic triphosphate in the cytosol. Polyphosphate kinase, encoded by k141_1339_34 or k141_340_10.
- FADH2 + Ubiquinone-8 → FAD + Ubiquinol-8 in the cytosol. Succinate dehyrdogenase, encoded by k141_1042_1 or (k141_1146_1 and k141_1146_2). MetaNetX MNXR104630.
- Ubiquinone-8 + Succinate → Fumarate + Ubiquinol-8 in the cytosol. Succinate dehydrogenase (irreversible), encoded by k141_1042_1 or k141_79_1. Rhea 29187, 29188; MetaNetX MNXR99641.
- Ubiquinol-8 [cytosol] + Tetrathionate [periplasm] → 2 H+ [periplasm] + Ubiquinone-8 [cytosol] + 2 Thiosulfate [periplasm]. Tetrathionate Dehydrogenase ubiquinone 8  periplasm, encoded by k141_217_1 and k141_349_2. MetaNetX MNXR104781.
- 2 H+ [periplasm] + Menaquinol 8 [cytosol] + Thiosulfate [periplasm] → Hydrogen sulfide [periplasm] + 2 H+ [cytosol] + Menaquinone 8 [cytosol] + Sulfite [periplasm]. Thiosulfate Dehydrogenase menaquinone 8  periplasm, encoded by k141_1161_2 and k141_1186_1. MetaNetX MNXR104960.
- Formate [periplasm] + 2 H+ [cytosol] + Menaquinone 8 [cytosol] → CO2 [periplasm] + H+ [periplasm] + Menaquinol 8 [cytosol]. Formate Dehydrogenase (menaquinone-8) (periplasm), encoded by k141_1423_1 or (k141_1353_1 and k141_1353_2) or (k141_1353_1 and k141_846_1). MetaNetX MNXR99480.
- 2 H+ [cytosol] + Menaquinol 8 [cytosol] + 0.5 O2 [cytosol] → H2O [cytosol] + 2 H+ [periplasm] + Menaquinone 8 [cytosol]. Cytochrome oxidase bd (menaquinol-8: 2 protons) (periplasm), encoded by (k141_1304_1 and k141_36_1) or (k141_1304_1 and k141_36_1 and k141_769_94 and k141_769_95). MetaNetX MNXR97032.
- Formate [periplasm] + 2 H+ [cytosol] + Menaquinone 8 [cytosol] → CO2 [cytosol] + H+ [periplasm] + Menaquinol 8 [cytosol]. Formate Dehydrogenase (menaquinone-8) (periplasm) (EC 1.2.2.1), encoded by k141_1353_1 and k141_1423_1. MetaNetX MNXR99481.
- Dimethyl sulfoxide [periplasm] + Menaquinol 8 [cytosol] → Dimethyl sulfide [periplasm] + H2O [periplasm] + Menaquinone 8 [cytosol]. Dimethyl sulfoxide reductase (Menaquinol 8) (periplasm), encoded by k141_1423_1 or k141_312_2 or (k141_43_1 and k141_838_2). MetaNetX MNXR97530.
- Glycerol 3-phosphate + Menaquinone 8 → Dihydroxyacetone phosphate + Menaquinol 8 in the cytosol. Glycerol-3-phosphate dehydrogenase (menaquinone-8), encoded by k141_40_3. Rhea 29223, 29224; MetaNetX MNXR99881.
- 2 H+ [cytosol] + Menaquinol 8 [cytosol] + Nitrate [cytosol] → H2O [cytosol] + 2 H+ [extracellular space] + Menaquinone 8 [cytosol] + Nitrite [cytosol]. Nitrate reductase (Menaquinol-8), encoded by k141_769_84 or (k141_1073_2 and k141_1177_3 and k141_1412_1). Rhea 29139, 29140; MetaNetX MNXR101988.
- Hydrogen [cytosol] + 2 H+ [cytosol] + Menaquinone 8 [cytosol] → 2 H+ [periplasm] + Menaquinol 8 [cytosol]. Hydrogenase (menaquinone8: 2 protons) (periplasm), encoded by k141_1318_5 or (k141_1318_4 and k141_1318_5) or (k141_1318_5 and k141_172_2). Rhea 29051, 29052; MetaNetX MNXR100754.
- 2 H+ [cytosol] + Menaquinol 8 [cytosol] + Nitrate [cytosol] → H2O [cytosol] + 2 H+ [periplasm] + Menaquinone 8 [cytosol] + Nitrite [cytosol]. Nitrate reductase (Menaquinol-8) (periplasm), encoded by (k141_1177_3 and k141_1412_1) or (k141_1177_3 and k141_1412_1 and k141_17_1). Rhea 29139, 29140; MetaNetX MNXR101988.
- H+ + Menaquinone 8 + NADH → Menaquinol 8 + NAD+ in the cytosol. NADH dehydrogenase (menaquinone-8 & 0 protons), encoded by k141_1248_217 or k141_654_105 or (k141_654_104 and k141_654_105) or (k141_654_105 and k141_769_82). Rhea 29243, 29244; MetaNetX MNXR101863.
- Menaquinol 8 + 2 O2 → 2 H+ + Menaquinone 8 + 2 Superoxide anion in the cytosol. Quinol monooxygenase (menaquinol 8), no gene assigned. Rhea 29183, 29184; MetaNetX MNXR103393.
- 4 H+ [cytosol] + Menaquinone 8 [cytosol] + NADH [cytosol] → 3 H+ [periplasm] + Menaquinol 8 [cytosol] + NAD+ [cytosol]. NADH dehydrogenase (menaquinone-8 & 3 protons) (periplasm) (EC 1.6.5.3), encoded by k141_654_105. MetaNetX MNXR101865.
- Menaquinol 8 [cytosol] + Tetrathionate [periplasm] → 2 H+ [periplasm] + Menaquinone 8 [cytosol] + 2 Thiosulfate [periplasm]. Tetrathionate Dehydrogenase menaquinone 8  periplasm, encoded by k141_217_1 and k141_349_2. MetaNetX MNXR104779.
- H+ + Menaquinone 8 + NADPH → Menaquinol 8 + NADP+ in the cytosol. NADPH Quinone Reductase (Menaquinone-8), encoded by k141_166_2 or k141_460_5 or (k141_1416_1 and k141_654_104). Rhea 29115, 29116; MetaNetX MNXR101892.
- H+ [periplasm] + Menaquinol 8 [cytosol] + Trimethylamine N-oxide [periplasm] → H2O [periplasm] + Menaquinone 8 [cytosol] + Trimethylamine [periplasm]. Trimethylamine N-oxide reductase (menaquinol 8) (periplasm), encoded by k141_312_2. MetaNetX MNXR104879.
- 2-Demethylmenaquinol 8 [cytosol] + 2 H+ [periplasm] + Thiosulfate [periplasm] → 2-Demethylmenaquinone 8 [cytosol] + Hydrogen sulfide [periplasm] + 2 H+ [cytosol] + Sulfite [periplasm]. Thiosulfate Dehydrogenase Demethylmenaquinol 8  periplasm, encoded by k141_1161_2 and k141_1186_1. MetaNetX MNXR104961.
- 2-Demethylmenaquinone 8 [cytosol] + Hydrogen [cytosol] + 2 H+ [cytosol] → 2-Demethylmenaquinol 8 [cytosol] + 2 H+ [periplasm]. Hydrogenase (Demethylmenaquinone-8: 2 protons) (periplasm) (EC 1.18.99.1), encoded by k141_1318_5 or (k141_1318_4 and k141_1318_5) or (k141_1318_5 and k141_172_2). MetaNetX MNXR100755.
- 2-Demethylmenaquinol 8 [cytosol] + Dimethyl sulfoxide [periplasm] → 2-Demethylmenaquinone 8 [cytosol] + Dimethyl sulfide [periplasm] + H2O [periplasm]. Dimethyl sulfoxide reductase (Demethylmenaquinol 8) (periplasm), encoded by k141_1423_1 or k141_312_2 or (k141_43_1 and k141_838_2). MetaNetX MNXR97532.
- 2-Demethylmenaquinone 8 [cytosol] + 4 H+ [cytosol] + NADH [cytosol] → 2-Demethylmenaquinol 8 [cytosol] + 3 H+ [periplasm] + NAD+ [cytosol]. NADH dehydrogenase (demethylmenaquinone-8 & 3 protons) (periplasm) (EC 1.6.5.3), encoded by k141_654_105. MetaNetX MNXR101866.
- 2-Demethylmenaquinol 8 [cytosol] + Tetrathionate [periplasm] → 2-Demethylmenaquinone 8 [cytosol] + 2 H+ [periplasm] + 2 Thiosulfate [periplasm]. Tetrathionate Dehydrogenase Demethylmenaquinol 8 periplasm, encoded by k141_217_1 and k141_349_2. MetaNetX MNXR104780.
- 2-Demethylmenaquinone 8 + H+ + NADH → 2-Demethylmenaquinol 8 + NAD+ in the cytosol. NADH dehydrogenase (demethylmenaquinone-8 & 0 protons), encoded by k141_1248_217 or k141_654_105 or (k141_654_104 and k141_654_105) or (k141_654_105 and k141_769_82). Rhea 30507, 30508; MetaNetX MNXR101876.
- 2-Demethylmenaquinol 8 [cytosol] + H+ [periplasm] + Trimethylamine N-oxide [periplasm] → 2-Demethylmenaquinone 8 [cytosol] + H2O [periplasm] + Trimethylamine [periplasm]. Trimethylamine N-oxide reductase (demethylmenaquinol 8) (periplasm), encoded by k141_312_2. MetaNetX MNXR104881.
- 2-Demethylmenaquinone 8 + H+ + NADPH → 2-Demethylmenaquinol 8 + NADP+ in the cytosol. NADPH Quinone Reductase (2-Demethylmenaquinone-8), encoded by k141_166_2 or k141_460_5. Rhea 30511, 30512; MetaNetX MNXR101893.
- 2 H+ [periplasm] + Ubiquinol-8 [cytosol] + Thiosulfate [periplasm] → Hydrogen sulfide [periplasm] + 2 H+ [cytosol] + Ubiquinone-8 [cytosol] + Sulfite [periplasm]. Thiosulfate Dehydrogenase ubiquinone 8  periplasm, encoded by k141_1161_2 and k141_1186_1. MetaNetX MNXR104962.
- 2 H+ [periplasm] + NADH [cytosol] + NADP+ [cytosol] → 2 H+ [cytosol] + NAD+ [cytosol] + NADPH [cytosol]. NAD(P) transhydrogenase (periplasm) (EC 1.6.1.1), encoded by k141_642_1. MetaNetX MNXR104805.
- H+ + NADPH + Oxidized thioredoxin → NADP+ + Reduced thioredoxin in the cytosol. Thioredoxin reductase (NADPH) (EC 1.6.4.5, 1.8.1.9), encoded by k141_1076_20 or k141_1172_4 or k141_1248_210 or k141_125_80 or k141_139_10 or k141_20_1 or k141_803_1 or k141_868_19 or (k141_1172_4 and k141_803_1) or (k141_1248_210 and k141_642_1) or (k141_1248_210 and k141_803_1) or (k141_139_10 and k141_803_1) or (k141_1248_210 and k141_430_1 and k141_868_19). KEGG R02016; MetaNetX MNXR104766.
- Ubiquinol-8 [cytosol] + Trithionate [extracellular space] → 4 H+ [cytosol] + Ubiquinone-8 [cytosol] + Sulfite [extracellular space] + Thiosulfate [extracellular space]. Trithionate Reductase, encoded by k141_217_1 and k141_349_2. MetaNetX MNXR104974.

Genes: k141_1296_2, k141_206_2, k141_351_2, k141_351_3, k141_762_13, k141_762_15, k141_351_5, k141_351_6, k141_351_4, k141_1352_123, k141_882_7, k141_36_1, k141_1304_1, k141_769_94, k141_769_95, k141_1423_1, k141_312_2, k141_43_1, k141_838_2, k141_1353_1, k141_1353_2, k141_846_1, k141_40_3, k141_1318_5, k141_301_2, k141_908_2, k141_1318_4, k141_172_2, k141_881_2, k141_1248_217, k141_654_105, k141_654_104, k141_769_82, k141_974_46, k141_166_2, k141_460_5, k141_1416_1, k141_642_1, k141_1073_2, k141_1177_3, k141_1412_1, k141_17_1, k141_769_84, k141_1138_28, k141_1339_10, k141_1339_34, k141_340_10, k141_1042_1, k141_1146_1, k141_1146_2, k141_79_1, k141_217_1, k141_349_2, k141_1076_20, k141_1172_4, k141_1248_210, k141_125_80, k141_139_10, k141_20_1, k141_803_1, k141_868_19, k141_430_1, k141_1161_2, k141_1186_1